One subsystem of Lactobacillus rennini DSM 20253 (Tjmoutinho/Lactobacillus), a genome-scale metabolic model of Loigolactobacillus rennini DSM 20253: 9 reactions and 12 genes.
The model file names no subsystems; reactions are grouped by the subsystem or pathway that their identifiers have in BiGG, VMH, KEGG or MetaCyc, so a group may be only a fragment of its pathway.

reaction | equation | compartment | EC | gene rule | PMID
Malonyl-CoA:pyruvate carboxytransferase | Pyruvate + Malonyl-CoA <-> Acetyl-CoA + Oxaloacetate | cytosol | 2.1.3.1 | 1423796_._3_._peg_._1507 | -
(S)-2-Methyl-3-oxopropanoyl-CoA:pyruvate carboxyltransferase | Pyruvate + D-methylmalonyl-CoA <-> Oxaloacetate + Propionyl-CoA | cytosol | 2.1.3.1 | 1423796_._3_._peg_._1507 | -
propanoyl-CoA:formate C-propanoyltransferase | CoA + 2-Oxobutyrate <-> Formate + Propionyl-CoA | cytosol | 2.3.1.-, 2.3.1.54 | 1423796_._3_._peg_._801 | -
propanoyl-CoA:phosphate propanoyltransferase | Phosphate + Propionyl-CoA <-> CoA + Propionyl phosphate | cytosol | 2.3.1.-, 2.3.1.222, 2.3.1.8 | 1423796_._3_._peg_._869 | -
ATP:propanoate phosphotransferase | ATP + Propionate <-> ADP + Propionyl phosphate | cytosol | 2.7.2.1, 2.7.2.15 | 1423796_._3_._peg_._1450 or 1423796_._3_._peg_._33 or 1423796_._3_._peg_._899 | -
Propane-1,2-diol hydro-lyase | 1,2-Propanediol -> H2O + Propanal | cytosol | 4.2.1.28 | 1423796_._3_._peg_._1466 or 1423796_._3_._peg_._1464 or 1423796_._3_._peg_._1465 | -
Propane-1,3-diol:NAD+ 1-oxidoreductase | NADH + H+ + Propanal <-> NAD + Optal | cytosol | 1.1.1.1, 1.1.1.202 | 1423796_._3_._peg_._390 | -
glycerone-phosphate phosphate-lyase (methylglyoxal-forming) | Glycerone-phosphate -> Phosphate + 2-Oxopropanal | cytosol | 4.2.3.3 | 1423796_._3_._peg_._1093 | -
2-Hydroxybutyrate:NAD+ oxidoreductase | NAD + 2-Hydroxybutyrate <-> NADH + H+ + 2-Oxobutyrate | cytosol | 1.1.1.27 | 1423796_._3_._peg_._1743 | -

Subsystem: Propanoate metabolism